# Purine metabolism - Streptococcus salivarius 57.I
KEGG pathway stf00230
Organism: Streptococcus salivarius 57.I (Prokaryotes > Bacteria > Bacilli > Streptococcus)
The steps and any description are KEGG's general ones. This genome's genes are matched to them by orthology.
Class: Metabolism > Nucleotide metabolism

## De novo purine biosynthesis, PRPP + glutamine => IMP (module M00048, complete in this genome)
1) 5-Phospho-alpha-D-ribose 1-diphosphate + L-Glutamine => 5-Phosphoribosylamine. 5-Phosphoribosylamine + Diphosphate + L-Glutamate <=> L-Glutamine + 5-Phospho-alpha-D-ribose 1-diphosphate + H2O (R01072, EC 2.4.2.14). Catalysed by amidophosphoribosyltransferase: purF (Ssal_02139).
2) 5-Phosphoribosylamine => 5'-Phosphoribosylglycinamide. ATP + 5-Phosphoribosylamine + Glycine <=> ADP + Orthophosphate + 5'-Phosphoribosylglycinamide (R04144, EC 6.3.4.13). Catalysed by phosphoribosylamine---glycine ligase: purD (Ssal_02135).
3) 5'-Phosphoribosylglycinamide => 5'-Phosphoribosyl-N-formylglycinamide. 10-Formyltetrahydrofolate + 5'-Phosphoribosylglycinamide <=> Tetrahydrofolate + 5'-Phosphoribosyl-N-formylglycinamide (R04325, EC 2.1.2.2). Catalysed by phosphoribosylglycinamide formyltransferase 1: purN (Ssal_02137).
4) 5'-Phosphoribosyl-N-formylglycinamide => 2-(Formamido)-N1-(5'-phosphoribosyl)acetamidine. ATP + 5'-Phosphoribosyl-N-formylglycinamide + L-Glutamine + H2O <=> ADP + Orthophosphate + 2-(Formamido)-N1-(5'-phosphoribosyl)acetamidine + L-Glutamate (R04463, EC 6.3.5.3). Catalysed by phosphoribosylformylglycinamidine synthase: purL (Ssal_02140).
5) 2-(Formamido)-N1-(5'-phosphoribosyl)acetamidine => Aminoimidazole ribotide. ATP + 2-(Formamido)-N1-(5'-phosphoribosyl)acetamidine <=> ADP + Orthophosphate + Aminoimidazole ribotide (R04208, EC 6.3.3.1). Catalysed by phosphoribosylformylglycinamidine cyclo-ligase: purM (Ssal_02138).
6) Aminoimidazole ribotide => 5-Carboxyamino-1-(5-phospho-D-ribosyl)imidazole. ATP + Aminoimidazole ribotide + HCO3- <=> ADP + Orthophosphate + 5-Carboxyamino-1-(5-phospho-D-ribosyl)imidazole (R07404, EC 6.3.4.18). Catalysed by 5-(carboxyamino)imidazole ribonucleotide synthase: purK (Ssal_02131).
7) 5-Carboxyamino-1-(5-phospho-D-ribosyl)imidazole <=> 1-(5-Phospho-D-ribosyl)-5-amino-4-imidazolecarboxylate (R07405, EC 5.4.99.18). Catalysed by 5-(carboxyamino)imidazole ribonucleotide mutase: purE (Ssal_02132).
8) 1-(5-Phospho-D-ribosyl)-5-amino-4-imidazolecarboxylate <=> 1-(5'-Phosphoribosyl)-5-amino-4-(N-succinocarboxamide)-imidazole. ATP + 1-(5-Phospho-D-ribosyl)-5-amino-4-imidazolecarboxylate + L-Aspartate <=> ADP + Orthophosphate + 1-(5'-Phosphoribosyl)-5-amino-4-(N-succinocarboxamide)-imidazole (R04591, EC 6.3.2.6). Catalysed by phosphoribosylaminoimidazole-succinocarboxamide synthase: purC (Ssal_02141).
9) 1-(5'-Phosphoribosyl)-5-amino-4-(N-succinocarboxamide)-imidazole <=> 1-(5'-Phosphoribosyl)-5-amino-4-imidazolecarboxamide. 1-(5'-Phosphoribosyl)-5-amino-4-(N-succinocarboxamide)-imidazole <=> Fumarate + 1-(5'-Phosphoribosyl)-5-amino-4-imidazolecarboxamide (R04559, EC 4.3.2.2). Catalysed by adenylosuccinate lyase: purB (Ssal_02128).
10) 1-(5'-Phosphoribosyl)-5-amino-4-imidazolecarboxamide => 1-(5'-Phosphoribosyl)-5-formamido-4-imidazolecarboxamide. 10-Formyltetrahydrofolate + 1-(5'-Phosphoribosyl)-5-amino-4-imidazolecarboxamide <=> Tetrahydrofolate + 1-(5'-Phosphoribosyl)-5-formamido-4-imidazolecarboxamide (R04560, EC 2.1.2.3). Catalysed by phosphoribosylaminoimidazolecarboxamide formyltransferase / IMP cyclohydrolase: purH (Ssal_02136).
11) 1-(5'-Phosphoribosyl)-5-formamido-4-imidazolecarboxamide <=> IMP. IMP + H2O <=> 1-(5'-Phosphoribosyl)-5-formamido-4-imidazolecarboxamide (R01127, EC 3.5.4.10). Catalysed by phosphoribosylaminoimidazolecarboxamide formyltransferase / IMP cyclohydrolase: purH.

## Guanine ribonucleotide biosynthesis, IMP => GDP,GTP (module M00050, complete in this genome)
1) IMP => Xanthosine 5'-phosphate. IMP + NAD+ + H2O <=> Xanthosine 5'-phosphate + NADH + H+ (R01130, EC 1.1.1.205). Catalysed by IMP dehydrogenase: guaB (Ssal_00010).
2) Xanthosine 5'-phosphate => GMP. ATP + Xanthosine 5'-phosphate + Ammonia <=> AMP + Diphosphate + GMP (R01230, EC 6.3.5.2). Catalysed by GMP synthase (glutamine-hydrolysing): guaA (Ssal_01003), guaA (Ssal_01031). Alternatively: ATP + Xanthosine 5'-phosphate + L-Glutamine + H2O <=> AMP + Diphosphate + GMP + L-Glutamate (R01231, EC 6.3.5.2). Catalysed by GMP synthase (glutamine-hydrolysing): guaA.
3) GMP <=> GDP. ATP + GMP <=> ADP + GDP (R00332, EC 2.7.4.8). Catalysed by guanylate kinase: gmk (Ssal_00636).
4) GDP <=> GTP. ATP + GDP <=> ADP + GTP (R00330, EC 2.7.4.6). Catalysed by nucleoside-diphosphate kinase: ndk (Ssal_01023).

## Adenine ribonucleotide biosynthesis, IMP => ADP,ATP (module M00049, complete in this genome)
1) IMP => N6-(1,2-Dicarboxyethyl)-AMP. GTP + IMP + L-Aspartate <=> GDP + Orthophosphate + N6-(1,2-Dicarboxyethyl)-AMP (R01135, EC 6.3.4.4). Catalysed by adenylosuccinate synthase: purA (Ssal_00077).
2) N6-(1,2-Dicarboxyethyl)-AMP => AMP. N6-(1,2-Dicarboxyethyl)-AMP <=> Fumarate + AMP (R01083, EC 4.3.2.2). Catalysed by adenylosuccinate lyase: purB.
3) AMP <=> ADP. ATP + AMP <=> 2 ADP (R00127, EC 2.7.4.3). Catalysed by adenylate kinase: adk (Ssal_00105).
4) ADP <=> ATP. ATP + NDP <=> ADP + Nucleoside triphosphate (R00331, EC 2.7.4.6). Catalysed by nucleoside-diphosphate kinase: ndk.

## Deoxyribonucleotide biosynthesis, ADP/GDP/CDP/UDP => dATP/dGTP/dCTP/dUTP (module M00053, complete in this genome)
1) ADP => dADP. dADP + Thioredoxin disulfide + H2O <=> Thioredoxin + ADP (R02017, EC 1.17.4.1). Catalysed by ribonucleoside-diphosphate reductase alpha chain: nrdA (Ssal_01368); ribonucleoside-diphosphate reductase beta chain: nrdB (Ssal_01369).
2) dADP <=> dATP. ATP + dADP <=> ADP + dATP (R01137, EC 2.7.4.6). Catalysed by nucleoside-diphosphate kinase: ndk.
3) New starting compound: GDP => dGDP. dGDP + Thioredoxin disulfide + H2O <=> GDP + Thioredoxin (R02019, EC 1.17.4.1). Catalysed by ribonucleoside-diphosphate reductase alpha chain: nrdA; ribonucleoside-diphosphate reductase beta chain: nrdB.
4) dGDP <=> dGTP. ATP + dGDP <=> ADP + dGTP (R01857, EC 2.7.4.6). Catalysed by nucleoside-diphosphate kinase: ndk.
5) New starting compound: CDP => dCDP. dCDP + Thioredoxin disulfide + H2O <=> Thioredoxin + CDP (R02024, EC 1.17.4.1). Catalysed by ribonucleoside-diphosphate reductase alpha chain: nrdA; ribonucleoside-diphosphate reductase beta chain: nrdB.
6) dCDP => dCTP. ATP + dCDP <=> ADP + dCTP (R02326, EC 2.7.4.6). Catalysed by nucleoside-diphosphate kinase: ndk.
7) New starting compound: UDP => dUDP. dUDP + Thioredoxin disulfide + H2O <=> Thioredoxin + UDP (R02018, EC 1.17.4.1). Catalysed by ribonucleoside-diphosphate reductase alpha chain: nrdA; ribonucleoside-diphosphate reductase beta chain: nrdB.
8) dUDP => dUTP. ATP + dUDP <=> ADP + dUTP (R02331, EC 2.7.4.6). Catalysed by nucleoside-diphosphate kinase: ndk.

## Adenine ribonucleotide degradation, AMP => Urate (module M00958, partly present)
1) AMP => IMP. Reaction R00181. No gene is listed for this step.
2) IMP => Inosine. IMP + H2O <=> Inosine + Orthophosphate (R01126, EC 3.1.3.5). Catalysed by 2',3'-cyclic-nucleotide 2'-phosphodiesterase / 3'-nucleotidase / 5'-nucleotidase: Ssal_01083.
3) From the substrate of step 1: AMP => Adenosine. AMP + H2O <=> Adenosine + Orthophosphate (R00183, EC 3.1.3.5). Catalysed by 2',3'-cyclic-nucleotide 2'-phosphodiesterase / 3'-nucleotidase / 5'-nucleotidase: Ssal_01083.
4) Adenosine => Inosine. Adenosine + H2O <=> Inosine + Ammonia (R01560, EC 3.5.4.4). Catalysed by adenosine deaminase: ada (Ssal_00915).
5) Inosine <=> Hypoxanthine. Inosine + Orthophosphate <=> Hypoxanthine + alpha-D-Ribose 1-phosphate (R01863, EC 2.4.2.1). Catalysed by purine-nucleoside phosphorylase: punA (Ssal_01029); purine-nucleoside phosphorylase: deoD (Ssal_01032).
6) Hypoxanthine => Xanthine. Reaction R01768 or R01769. No gene is listed for this step.
7) Xanthine => Urate. Reaction R02103 or R02107. No gene is listed for this step.

## Guanine ribonucleotide degradation, GMP => Urate (module M00959, partly present)
1) GMP => Guanosine. GMP + H2O <=> Guanosine + Orthophosphate (R01227, EC 3.1.3.5). Catalysed by 2',3'-cyclic-nucleotide 2'-phosphodiesterase / 3'-nucleotidase / 5'-nucleotidase: Ssal_01083.
2) Guanosine <=> Guanine. Guanosine + Orthophosphate <=> Guanine + alpha-D-Ribose 1-phosphate (R02147, EC 2.4.2.1). Catalysed by purine-nucleoside phosphorylase: punA; purine-nucleoside phosphorylase: deoD.
3) Guanine => Xanthine. Reaction R01676. No gene is listed for this step.
4) Xanthine => Urate. Reaction R02103 or R02107. No gene is listed for this step.

## Further reactions
D-Ribose 5-phosphate => 5-Phospho-alpha-D-ribose 1-diphosphate. ATP + D-Ribose 5-phosphate <=> AMP + 5-Phospho-alpha-D-ribose 1-diphosphate (R01049, EC 2.7.6.1). Catalysed by ribose-phosphate pyrophosphokinase: prpS (Ssal_00616), prsA1 (Ssal_02148).
1-(5'-Phosphoribosyl)-5-amino-4-imidazolecarboxamide <=> 5-Amino-4-imidazolecarboxyamide. 1-(5'-Phosphoribosyl)-5-amino-4-imidazolecarboxamide + Diphosphate <=> 5-Amino-4-imidazolecarboxyamide + 5-Phospho-alpha-D-ribose 1-diphosphate (R04378, EC 2.4.2.7). Catalysed by adenine phosphoribosyltransferase: apt (Ssal_01298).
Hypoxanthine => IMP. IMP + Diphosphate <=> Hypoxanthine + 5-Phospho-alpha-D-ribose 1-diphosphate (R01132, EC 2.4.2.8). Catalysed by hypoxanthine phosphoribosyltransferase: hpt (Ssal_02155).
Adenine <=> Deoxyadenosine. Deoxyadenosine + Orthophosphate <=> Adenine + 2-Deoxy-D-ribose 1-phosphate (R02557, EC 2.4.2.1). Catalysed by purine-nucleoside phosphorylase: punA; purine-nucleoside phosphorylase: deoD.
dAMP <=> dADP. ATP + dAMP <=> ADP + dADP (R01547, EC 2.7.4.3). Catalysed by adenylate kinase: adk.
dAMP <=> Deoxyadenosine. dAMP + H2O <=> Deoxyadenosine + Orthophosphate (R02088, EC 3.1.3.5). Catalysed by 2',3'-cyclic-nucleotide 2'-phosphodiesterase / 3'-nucleotidase / 5'-nucleotidase: Ssal_01083.
Deoxyadenosine => Deoxyinosine. Deoxyadenosine + H2O <=> Deoxyinosine + Ammonia (R02556, EC 3.5.4.4). Catalysed by adenosine deaminase: ada.
Deoxyinosine <=> Hypoxanthine. Deoxyinosine + Orthophosphate <=> Hypoxanthine + 2-Deoxy-D-ribose 1-phosphate (R02748, EC 2.4.2.1). Catalysed by purine-nucleoside phosphorylase: punA; purine-nucleoside phosphorylase: deoD.
AMP <=> Adenine. AMP + Diphosphate <=> Adenine + 5-Phospho-alpha-D-ribose 1-diphosphate (R00190, EC 2.4.2.7). Catalysed by adenine phosphoribosyltransferase: apt.
Adenosine <=> Adenine. Adenosine + Orthophosphate <=> Adenine + alpha-D-Ribose 1-phosphate (R01561, EC 2.4.2.1). Catalysed by purine-nucleoside phosphorylase: punA; purine-nucleoside phosphorylase: deoD.
Xanthine => Xanthosine 5'-phosphate. Xanthosine 5'-phosphate + Diphosphate <=> Xanthine + 5-Phospho-alpha-D-ribose 1-diphosphate (R02142, EC 2.4.2.22, 2.4.2.8). Catalysed by hypoxanthine phosphoribosyltransferase: hpt; xanthine phosphoribosyltransferase: xpt (Ssal_00834).
Xanthosine 5'-phosphate => Xanthosine. Xanthosine 5'-phosphate + H2O <=> Xanthosine + Orthophosphate (R02719, EC 3.1.3.5). Catalysed by 2',3'-cyclic-nucleotide 2'-phosphodiesterase / 3'-nucleotidase / 5'-nucleotidase: Ssal_01083.
Xanthosine <=> Xanthine. Xanthosine + Orthophosphate <=> Xanthine + alpha-D-Ribose 1-phosphate (R02297, EC 2.4.2.1). Catalysed by purine-nucleoside phosphorylase: punA; purine-nucleoside phosphorylase: deoD.
Urea => HCO3- + Ammonia. Urea + 2 H2O <=> HCO3- + 2 Ammonia (R13420, EC 3.5.1.5). Catalysed by urease subunit alpha: ureC (Ssal_01900); urease subunit beta: ureB (Ssal_01901); urease subunit gamma: ureA (Ssal_01902).
P1,P4-Bis(5'-adenosyl)tetraphosphate => ADP. P1,P4-Bis(5'-adenosyl)tetraphosphate + H2O <=> 2 ADP (R00125, EC 3.6.1.41). Catalysed by bis(5'-nucleosyl)-tetraphosphatase (symmetrical): Ssal_00418.
ATP => dATP. ATP + Formate <=> dATP + CO2 + H2O (R11634, EC 1.1.98.6). Catalysed by ribonucleoside-triphosphate reductase (formate): nrdD (Ssal_00064).
Guanine => GMP. GMP + Diphosphate <=> Guanine + 5-Phospho-alpha-D-ribose 1-diphosphate (R01229, EC 2.4.2.22, 2.4.2.8). Catalysed by hypoxanthine phosphoribosyltransferase: hpt; xanthine phosphoribosyltransferase: xpt.
dGTP => dGMP. dGTP + H2O <=> dGMP + Diphosphate (R01855, EC 3.6.1.-). Catalysed by XTP/dITP diphosphohydrolase: Ssal_01921.
dGMP <=> Deoxyguanosine. dGMP + H2O <=> Deoxyguanosine + Orthophosphate (R01968, EC 3.1.3.5). Catalysed by 2',3'-cyclic-nucleotide 2'-phosphodiesterase / 3'-nucleotidase / 5'-nucleotidase: Ssal_01083.
dGMP <=> dGDP. ATP + dGMP <=> ADP + dGDP (R02090, EC 2.7.4.8). Catalysed by guanylate kinase: gmk.
N6-Succino-2-amino-2'-deoxyadenylate => dZMP. N6-Succino-2-amino-2'-deoxyadenylate <=> dZMP + Fumarate (R12851, EC 4.3.2.2). Catalysed by adenylosuccinate lyase: purB.
dZMP => dZDP. dZMP + ATP <=> dZDP + ADP (R12852, EC 2.7.4.8). Catalysed by guanylate kinase: gmk.
dZDP => dZTP. dZDP + ATP <=> dZTP + ADP (R12853, EC 2.7.4.6). Catalysed by nucleoside-diphosphate kinase: ndk.
Deoxyguanosine <=> Guanine. Deoxyguanosine + Orthophosphate <=> Guanine + 2-Deoxy-D-ribose 1-phosphate (R01969, EC 2.4.2.1). Catalysed by purine-nucleoside phosphorylase: punA; purine-nucleoside phosphorylase: deoD.
GTP => Guanosine 3'-diphosphate 5'-triphosphate. ATP + GTP <=> AMP + Guanosine 3'-diphosphate 5'-triphosphate (R00429, EC 2.7.6.5). Catalysed by GTP diphosphokinase / guanosine-3',5'-bis(diphosphate) 3'-diphosphatase: relA (Ssal_02028); GTP pyrophosphokinase: Ssal_00618, Ssal_01761.
Guanosine 3',5'-bis(diphosphate) <=> GDP. Guanosine 3',5'-bis(diphosphate) + H2O <=> GDP + Diphosphate (R00336, EC 3.1.7.2). Catalysed by GTP diphosphokinase / guanosine-3',5'-bis(diphosphate) 3'-diphosphatase: relA.
GTP => dGTP. GTP + Formate <=> dGTP + CO2 + H2O (R11633, EC 1.1.98.6). Catalysed by ribonucleoside-triphosphate reductase (formate): nrdD.
IDP <=> ITP. ATP + IDP <=> ADP + ITP (R00722, EC 2.7.4.6). Catalysed by nucleoside-diphosphate kinase: ndk.
ITP => IMP. ITP + H2O <=> IMP + Diphosphate (R00720, EC 3.6.1.66). Catalysed by XTP/dITP diphosphohydrolase: Ssal_01921.
ADP-ribose => D-Ribose 5-phosphate. ADP-ribose + H2O <=> AMP + D-Ribose 5-phosphate (R01054, EC 3.6.1.13, 3.6.1.-). Catalysed by ADP-ribose diphosphatase: nudF (Ssal_01599).
alpha-D-Ribose 1-phosphate <=> D-Ribose 5-phosphate (R01057, EC 5.4.2.2, 5.4.2.7). Catalysed by phosphoglucomutase: manB (Ssal_00935); phosphopentomutase: deoB (Ssal_01027).
XTP => Xanthosine 5'-phosphate. XTP + H2O <=> Xanthosine 5'-phosphate + Diphosphate (R02720, EC 3.6.1.66). Catalysed by XTP/dITP diphosphohydrolase: Ssal_01921.
dIDP <=> dITP. ATP + dIDP <=> ADP + dITP (R03530, EC 2.7.4.6). Catalysed by nucleoside-diphosphate kinase: ndk.
dITP => 2'-Deoxyinosine 5'-phosphate. dITP + H2O <=> 2'-Deoxyinosine 5'-phosphate + Diphosphate (R03531, EC 3.6.1.66). Catalysed by XTP/dITP diphosphohydrolase: Ssal_01921.
2',3'-Cyclic AMP => 3'-AMP. 2',3'-Cyclic AMP + H2O <=> 3'-AMP (R03537, EC 3.1.4.16). Catalysed by 2',3'-cyclic-nucleotide 2'-phosphodiesterase / 3'-nucleotidase: cpdB (Ssal_02030); 2',3'-cyclic-nucleotide 2'-phosphodiesterase / 3'-nucleotidase / 5'-nucleotidase: Ssal_01083.
3'-AMP => Adenosine. 3'-AMP + H2O <=> Adenosine + Orthophosphate (R01562, EC 3.1.3.6). Catalysed by 2',3'-cyclic-nucleotide 2'-phosphodiesterase / 3'-nucleotidase: cpdB; 2',3'-cyclic-nucleotide 2'-phosphodiesterase / 3'-nucleotidase / 5'-nucleotidase: Ssal_01083.
2',3'-Cyclic GMP => Guanosine 3'-phosphate. 2',3'-Cyclic GMP + H2O <=> Guanosine 3'-phosphate (R05135, EC 3.1.4.16). Catalysed by 2',3'-cyclic-nucleotide 2'-phosphodiesterase / 3'-nucleotidase: cpdB; 2',3'-cyclic-nucleotide 2'-phosphodiesterase / 3'-nucleotidase / 5'-nucleotidase: Ssal_01083.
Guanosine 3'-phosphate => Guanosine. Guanosine 3'-phosphate + H2O <=> Guanosine + Orthophosphate (R02148, EC 3.1.3.6). Catalysed by 2',3'-cyclic-nucleotide 2'-phosphodiesterase / 3'-nucleotidase: cpdB; 2',3'-cyclic-nucleotide 2'-phosphodiesterase / 3'-nucleotidase / 5'-nucleotidase: Ssal_01083.

## Modules complete in this genome
De novo purine biosynthesis, PRPP + glutamine => IMP (M00048)
Adenine ribonucleotide biosynthesis, IMP => ADP,ATP (M00049)
Guanine ribonucleotide biosynthesis, IMP => GDP,GTP (M00050)
Deoxyribonucleotide biosynthesis, ADP/GDP/CDP/UDP => dATP/dGTP/dCTP/dUTP (M00053)
PRPP biosynthesis, ribose-5P => PRPP (M00005)
